Pathway: Metabolic pathways - Selenomonas sp. oral taxon 136 (part 2 of 5)
KEGG pathway selo01100
Organism: Selenomonas sp. oral taxon 136 (Prokaryotes > Bacteria > other Bacillota > Selenomonas)
Projected from a reference pathway through KEGG orthologs, so not all of it need apply to this organism.

Guanine ribonucleotide biosynthesis, IMP => GDP,GTP (module M00050, complete in this genome)
4. GDP <=> GTP. ATP + GDP <=> ADP + GTP (R00330, EC 2.7.4.6). Catalysed by nucleoside-diphosphate kinase: AXE86_03205.

Pyrimidine ribonucleotide biosynthesis, UMP => UDP/UTP,CDP/CTP (module M00052, complete in this genome)
1. UMP <=> UDP. ATP + UMP <=> ADP + UDP (R00158, EC 2.7.4.22). Catalysed by uridylate kinase: pyrH (AXE86_11560).
2. UDP <=> UTP. ATP + UDP <=> ADP + UTP (R00156, EC 2.7.4.6). Catalysed by nucleoside-diphosphate kinase: AXE86_03205.
3. UTP <=> CTP. ATP + UTP + Ammonia <=> ADP + Orthophosphate + CTP (R00571, EC 6.3.4.2). Catalysed by CTP synthase: AXE86_01720. Alternatively: ATP + UTP + L-Glutamine + H2O <=> ADP + Orthophosphate + CTP + L-Glutamate (R00573, EC 6.3.4.2). Catalysed by CTP synthase: AXE86_01720.
4. CTP <=> CDP. ATP + CDP <=> ADP + CTP (R00570, EC 2.7.4.6). Catalysed by nucleoside-diphosphate kinase: AXE86_03205.

ADP-LDmanHep biosynthesis, sedoheptulose-7P => ADP-LDmanHep (module M00064, complete in this genome)
1. Sedoheptulose 7-phosphate <=> D-glycero-beta-D-manno-Heptose 7-phosphate (R05645, EC 5.3.1.28). Catalysed by D-sedoheptulose 7-phosphate isomerase: AXE86_05460.
2. D-glycero-beta-D-manno-Heptose 7-phosphate <=> D-glycero-beta-D-manno-Heptose 1,7-bisphosphate. ATP + D-glycero-beta-D-manno-Heptose 7-phosphate <=> ADP + D-glycero-beta-D-manno-Heptose 1,7-bisphosphate (R05646, EC 2.7.1.167). Catalysed by D-glycero-beta-D-manno-heptose-7-phosphate kinase: AXE86_04700, AXE86_04720.
3. D-glycero-beta-D-manno-Heptose 1,7-bisphosphate <=> D-glycero-beta-D-manno-Heptose 1-phosphate. D-glycero-beta-D-manno-Heptose 1,7-bisphosphate + H2O <=> D-glycero-beta-D-manno-Heptose 1-phosphate + Orthophosphate (R05647, EC 3.1.3.82). Catalysed by D-glycero-D-manno-heptose 1,7-bisphosphate phosphatase: AXE86_04690.
4. D-glycero-beta-D-manno-Heptose 1-phosphate <=> ADP-D-glycero-beta-D-manno-heptose. ATP + D-glycero-beta-D-manno-Heptose 1-phosphate <=> Diphosphate + ADP-D-glycero-beta-D-manno-heptose (R05644, EC 2.7.7.70). Catalysed by D-glycero-beta-D-manno-heptose 1-phosphate adenylyltransferase: AXE86_04715.
5. ADP-D-glycero-beta-D-manno-heptose <=> ADP-L-glycero-beta-D-manno-heptose (R05176, EC 5.1.3.20). Catalysed by ADP-L-glycero-D-manno-heptose 6-epimerase: AXE86_04695.

Coenzyme A biosynthesis, pantothenate => CoA (module M00120, complete in this genome)
1. Pantothenate <=> D-4'-Phosphopantothenate. ATP + Pantothenate <=> ADP + D-4'-Phosphopantothenate (R03018, EC 2.7.1.33). Catalysed by type III pantothenate kinase: AXE86_01645.
2. D-4'-Phosphopantothenate <=> (R)-4'-Phosphopantothenoyl-L-cysteine. CTP + D-4'-Phosphopantothenate + L-Cysteine <=> CMP + Diphosphate + (R)-4'-Phosphopantothenoyl-L-cysteine (R04231, EC 6.3.2.5). Catalysed by phosphopantothenoylcysteine decarboxylase / phosphopantothenate---cysteine ligase: AXE86_03145.
3. (R)-4'-Phosphopantothenoyl-L-cysteine <=> Pantetheine 4'-phosphate. (R)-4'-Phosphopantothenoyl-L-cysteine <=> Pantetheine 4'-phosphate + CO2 (R03269, EC 4.1.1.36). Catalysed by phosphopantothenoylcysteine decarboxylase / phosphopantothenate---cysteine ligase: AXE86_03145.
4. Pantetheine 4'-phosphate <=> Dephospho-CoA. ATP + Pantetheine 4'-phosphate <=> Diphosphate + Dephospho-CoA (R03035, EC 2.7.7.3). Catalysed by pantetheine-phosphate adenylyltransferase: coaD (AXE86_09730).
5. Dephospho-CoA <=> CoA. ATP + Dephospho-CoA <=> ADP + CoA (R00130, EC 2.7.1.24). Catalysed by dephospho-CoA kinase: AXE86_03190.

GDP-D-Rha4N biosynthesis, Fru-6P => GDP-D-Rha4N (module M01006, complete in this genome)
1. D-Fructose 6-phosphate <=> D-Mannose 6-phosphate. D-Mannose 6-phosphate <=> D-Fructose 6-phosphate (R00772, EC 5.3.1.8). Catalysed by mannose-6-phosphate isomerase: AXE86_01795.
2. D-Mannose 6-phosphate <=> D-Mannose 1-phosphate (R01818, EC 5.4.2.8). Catalysed by phosphomannomutase: AXE86_09175.
3. D-Mannose 1-phosphate <=> GDP-mannose. GTP + D-Mannose 1-phosphate <=> Diphosphate + GDP-mannose (R00885, EC 2.7.7.13). Catalysed by mannose-1-phosphate guanylyltransferase: AXE86_08945.
4. GDP-mannose <=> GDP-4-dehydro-6-deoxy-D-mannose. GDP-mannose <=> GDP-4-dehydro-6-deoxy-D-mannose + H2O (R00888, EC 4.2.1.47). Catalysed by GDPmannose 4,6-dehydratase: AXE86_08910.
5. GDP-4-dehydro-6-deoxy-D-mannose <=> GDP-4-amino-4,6-dideoxy-alpha-D-mannose. GDP-4-amino-4,6-dideoxy-alpha-D-mannose + 2-Oxoglutarate <=> GDP-4-dehydro-6-deoxy-D-mannose + L-Glutamate (R10460, EC 2.6.1.102). Catalysed by perosamine synthetase: AXE86_07125, AXE86_08935.

Polyamine biosynthesis, arginine => agmatine => putrescine => spermidine (module M00133, complete in this genome)
1. L-Arginine <=> Agmatine. L-Arginine <=> Agmatine + CO2 (R00566, EC 4.1.1.19). Catalysed by arginine decarboxylase: AXE86_00040, AXE86_08805.
2. Agmatine <=> Putrescine. Agmatine + H2O <=> Putrescine + Urea (R01157, EC 3.5.3.11). Catalysed by agmatinase: AXE86_00030.
3. New starting compound: S-Adenosyl-L-methionine <=> S-Adenosylmethioninamine. S-Adenosyl-L-methionine + H+ <=> S-Adenosylmethioninamine + CO2 (R00178, EC 4.1.1.50). Catalysed by S-adenosylmethionine decarboxylase: AXE86_00580.
4. S-Adenosylmethioninamine + Putrescine <=> Spermidine. S-Adenosylmethioninamine + Putrescine <=> 5'-Methylthioadenosine + Spermidine (R01920, EC 2.5.1.16). Catalysed by spermidine synthase: AXE86_00035.

CMP-KDO biosynthesis, ribulose-5P => CMP-KDO (module M00063, complete in this genome)
1. D-Ribulose 5-phosphate <=> D-Arabinose 5-phosphate. D-Arabinose 5-phosphate <=> D-Ribulose 5-phosphate (R01530, EC 5.3.1.13). Catalysed by arabinose-5-phosphate isomerase: AXE86_03295.
2. D-Arabinose 5-phosphate <=> 3-Deoxy-D-manno-octulosonate 8-phosphate. 3-Deoxy-D-manno-octulosonate 8-phosphate + Orthophosphate <=> Phosphoenolpyruvate + D-Arabinose 5-phosphate + H2O (R03254, EC 2.5.1.55). Catalysed by 2-dehydro-3-deoxyphosphooctonate aldolase (KDO 8-P synthase): AXE86_03300.
3. 3-Deoxy-D-manno-octulosonate 8-phosphate <=> 3-Deoxy-D-manno-octulosonate. 3-Deoxy-D-manno-octulosonate 8-phosphate + H2O <=> 3-Deoxy-D-manno-octulosonate + Orthophosphate (R03350, EC 3.1.3.45). Catalysed by 3-deoxy-D-manno-octulosonate 8-phosphate phosphatase (KDO 8-P phosphatase): AXE86_03290.
4. 3-Deoxy-D-manno-octulosonate <=> CMP-3-deoxy-D-manno-octulosonate. CTP + 3-Deoxy-D-manno-octulosonate <=> Diphosphate + CMP-3-deoxy-D-manno-octulosonate (R03351, EC 2.7.7.38). Catalysed by 3-deoxy-manno-octulosonate cytidylyltransferase (CMP-KDO synthetase): AXE86_03305.

C1-unit interconversion, prokaryotes (module M00140, complete in this genome)
1. Tetrahydrofolate <=> 5,10-Methylenetetrahydrofolate. 5,10-Methylenetetrahydrofolate + Glycine + H2O <=> Tetrahydrofolate + L-Serine (R00945, EC 2.1.2.1). Catalysed by glycine hydroxymethyltransferase: AXE86_02110, AXE86_06355.
2. 5,10-Methylenetetrahydrofolate <=> 5,10-Methenyltetrahydrofolate. 5,10-Methylenetetrahydrofolate + NADP+ <=> 5,10-Methenyltetrahydrofolate + NADPH (R01220, EC 1.5.1.5). Catalysed by methylenetetrahydrofolate dehydrogenase (NADP+) / methenyltetrahydrofolate cyclohydrolase: AXE86_07730.
3. 5,10-Methenyltetrahydrofolate <=> 10-Formyltetrahydrofolate. 5,10-Methenyltetrahydrofolate + H2O <=> 10-Formyltetrahydrofolate + H+ (R01655, EC 3.5.4.9). Catalysed by methylenetetrahydrofolate dehydrogenase (NADP+) / methenyltetrahydrofolate cyclohydrolase: AXE86_07730.
4. 10-Formyltetrahydrofolate <=> Tetrahydrofolate. Tetrahydrofolate + Formate + ATP <=> ADP + Orthophosphate + 10-Formyltetrahydrofolate (R00943, EC 6.3.4.3). Catalysed by formate--tetrahydrofolate ligase: AXE86_07735.

Galactose degradation, Leloir pathway, galactose => alpha-D-glucose-1P (module M00632, complete in this genome)
1. D-Galactose <=> alpha-D-Galactose (R10619, EC 5.1.3.3). Catalysed by aldose 1-epimerase: AXE86_06795.
2. alpha-D-Galactose <=> alpha-D-Galactose 1-phosphate. ATP + alpha-D-Galactose <=> ADP + alpha-D-Galactose 1-phosphate (R01092, EC 2.7.1.6). Catalysed by galactokinase: AXE86_02875.
3. alpha-D-Galactose 1-phosphate + UDP-glucose <=> UDP-alpha-D-galactose + D-Glucose 1-phosphate. UDP-glucose + alpha-D-Galactose 1-phosphate <=> D-Glucose 1-phosphate + UDP-alpha-D-galactose (R00955, EC 2.7.7.12). Catalysed by UDPglucose--hexose-1-phosphate uridylyltransferase: AXE86_02865.
4. UDP-alpha-D-galactose <=> UDP-glucose. UDP-glucose <=> UDP-alpha-D-galactose (R00291, EC 5.1.3.2). Catalysed by UDP-glucose 4-epimerase: AXE86_02870.

Leucine biosynthesis, 2-oxoisovalerate => 2-oxoisocaproate (module M00432, complete in this genome)
1. 3-Methyl-2-oxobutanoic acid + Acetyl-CoA <=> alpha-Isopropylmalate. alpha-Isopropylmalate + CoA <=> Acetyl-CoA + 3-Methyl-2-oxobutanoic acid + H2O (R01213, EC 2.3.3.13). Catalysed by 2-isopropylmalate synthase: AXE86_01785.
2. alpha-Isopropylmalate => (2R,3S)-3-Isopropylmalate. alpha-Isopropylmalate <=> 2-Isopropylmaleate + H2O (R03968, EC 4.2.1.33). Catalysed by 3-isopropylmalate/(R)-2-methylmalate dehydratase large subunit: AXE86_03370; 3-isopropylmalate/(R)-2-methylmalate dehydratase small subunit: leuD (AXE86_03365). Then: (2R,3S)-3-Isopropylmalate <=> 2-Isopropylmaleate + H2O (R04001, EC 4.2.1.33). Catalysed by 3-isopropylmalate/(R)-2-methylmalate dehydratase large subunit: AXE86_03370; 3-isopropylmalate/(R)-2-methylmalate dehydratase small subunit: leuD.
3. (2R,3S)-3-Isopropylmalate <=> 4-Methyl-2-oxopentanoate. (2R,3S)-3-Isopropylmalate + NAD+ <=> (2S)-2-Isopropyl-3-oxosuccinate + NADH + H+ (R04426, EC 1.1.1.85). Catalysed by 3-isopropylmalate dehydrogenase: AXE86_03360. Then: 4-Methyl-2-oxopentanoate + CO2 <=> (2S)-2-Isopropyl-3-oxosuccinate (R01652). Non-enzymatic.

dTDP-L-Rha biosynthesis, Glc-1P => dTDP-L-Rha (module M00793, complete in this genome)
1. D-Glucose 1-phosphate <=> dTDP-glucose. dTTP + D-Glucose 1-phosphate <=> Diphosphate + dTDP-glucose (R02328, EC 2.7.7.24). Catalysed by glucose-1-phosphate thymidylyltransferase: AXE86_09545.
2. dTDP-glucose <=> dTDP-4-oxo-6-deoxy-D-glucose. dTDP-glucose <=> dTDP-4-oxo-6-deoxy-D-glucose + H2O (R06513, EC 4.2.1.46). Catalysed by dTDP-glucose 4,6-dehydratase: AXE86_01260.
3. dTDP-4-oxo-6-deoxy-D-glucose <=> dTDP-4-dehydro-beta-L-rhamnose (R06514, EC 5.1.3.13). Catalysed by dTDP-4-dehydrorhamnose 3,5-epimerase: AXE86_09550.
4. dTDP-4-dehydro-beta-L-rhamnose <=> dTDP-L-rhamnose. dTDP-L-rhamnose + NADP+ <=> dTDP-4-dehydro-beta-L-rhamnose + NADPH + H+ (R02777, EC 1.1.1.133). Catalysed by dTDP-4-dehydrorhamnose reductase: AXE86_07560.

Glycogen biosynthesis, glucose-1P => glycogen/starch (module M00854, complete in this genome)
1. D-Glucose 1-phosphate <=> UDP-glucose. UTP + D-Glucose 1-phosphate <=> Diphosphate + UDP-glucose (R00289, EC 2.7.7.9). Catalysed by UTP--glucose-1-phosphate uridylyltransferase: AXE86_11665.
2. UDP-glucose <=> Amylose. Reaction R00292. No gene is listed for this step.
3. From the substrate of step 1: D-Glucose 1-phosphate <=> ADP-glucose. ATP + D-Glucose 1-phosphate <=> Diphosphate + ADP-glucose (R00948, EC 2.7.7.27). Catalysed by glucose-1-phosphate adenylyltransferase: glgC (AXE86_09245), AXE86_09250.
4. ADP-glucose <=> Amylose. ADP-glucose + Amylose <=> ADP + Amylose (R02421, EC 2.4.1.21). Catalysed by starch synthase: AXE86_09265.
5. Amylose <=> Starch (R02110, EC 2.4.1.18). Catalysed by 1,4-alpha-glucan branching enzyme: AXE86_09260.

Thiamine salvage pathway, HMP/HET => TMP (module M00899, complete in this genome)
1. 5-(2-Hydroxyethyl)-4-methylthiazole <=> 4-Methyl-5-(2-phosphooxyethyl)thiazole. ATP + 5-(2-Hydroxyethyl)-4-methylthiazole <=> ADP + 4-Methyl-5-(2-phosphooxyethyl)thiazole (R04448, EC 2.7.1.50). Catalysed by hydroxyethylthiazole kinase: AXE86_04945, AXE86_09555.
2. New starting compound: 4-Amino-5-hydroxymethyl-2-methylpyrimidine <=> 4-Amino-2-methyl-5-(phosphooxymethyl)pyrimidine. ATP + 4-Amino-5-hydroxymethyl-2-methylpyrimidine <=> ADP + 4-Amino-2-methyl-5-(phosphooxymethyl)pyrimidine (R03471, EC 2.7.1.49). Catalysed by hydroxymethylpyrimidine/phosphomethylpyrimidine kinase: AXE86_04940, AXE86_09565.
3. 4-Amino-2-methyl-5-(phosphooxymethyl)pyrimidine <=> 4-Amino-5-hydroxymethyl-2-methylpyrimidine diphosphate. ATP + 4-Amino-2-methyl-5-(phosphooxymethyl)pyrimidine <=> ADP + 4-Amino-5-hydroxymethyl-2-methylpyrimidine diphosphate (R04509, EC 2.7.4.7). Catalysed by hydroxymethylpyrimidine/phosphomethylpyrimidine kinase: AXE86_04940, AXE86_09565.
4. 4-Amino-5-hydroxymethyl-2-methylpyrimidine diphosphate + 4-Methyl-5-(2-phosphooxyethyl)thiazole <=> Thiamin monophosphate. 4-Amino-5-hydroxymethyl-2-methylpyrimidine diphosphate + 4-Methyl-5-(2-phosphooxyethyl)thiazole <=> Diphosphate + Thiamin monophosphate (R03223, EC 2.5.1.3). Catalysed by thiamine-phosphate pyrophosphorylase: AXE86_09560.

Phenylalanine biosynthesis, chorismate => phenylpyruvate => phenylalanine (module M00024, complete in this genome)
1. Chorismate <=> Prephenate (R01715, EC 5.4.99.5). Catalysed by chorismate mutase: AXE86_02685.
2. Prephenate <=> Phenylpyruvate. Prephenate <=> Phenylpyruvate + H2O + CO2 (R01373, EC 4.2.1.51). Catalysed by prephenate dehydratase: AXE86_04275.
3. Phenylpyruvate <=> L-Phenylalanine. L-Phenylalanine + 2-Oxoglutarate <=> Phenylpyruvate + L-Glutamate (R00694, EC 2.6.1.1, 2.6.1.57, 2.6.1.9). Catalysed by histidinol-phosphate aminotransferase: AXE86_11240; aromatic-amino-acid transaminase: AXE86_10625; aspartate aminotransferase: AXE86_01630.

Tyrosine biosynthesis, chorismate => HPP => tyrosine (module M00025, complete in this genome)
1. Chorismate <=> Prephenate. Reaction R01715 (AXE86_02685), as in step 1 of module M00024.
2. Prephenate <=> 3-(4-Hydroxyphenyl)pyruvate. Prephenate + NAD+ <=> 3-(4-Hydroxyphenyl)pyruvate + CO2 + NADH + H+ (R01728, EC 1.3.1.12). Catalysed by prephenate dehydrogenase: AXE86_09945.
3. 3-(4-Hydroxyphenyl)pyruvate <=> L-Tyrosine. L-Tyrosine + 2-Oxoglutarate <=> 3-(4-Hydroxyphenyl)pyruvate + L-Glutamate (R00734, EC 2.6.1.1, 2.6.1.57, 2.6.1.9). Catalysed by histidinol-phosphate aminotransferase: AXE86_11240; aromatic-amino-acid transaminase: AXE86_10625; aspartate aminotransferase: AXE86_01630.

Proline biosynthesis, glutamate => proline (module M00015, complete in this genome)
1. L-Glutamate <=> L-Glutamyl 5-phosphate. ATP + L-Glutamate <=> ADP + L-Glutamyl 5-phosphate (R00239, EC 2.7.2.11). Catalysed by glutamate 5-kinase: AXE86_10065.
2. L-Glutamyl 5-phosphate <=> L-Glutamate 5-semialdehyde. L-Glutamate 5-semialdehyde + Orthophosphate + NADP+ <=> L-Glutamyl 5-phosphate + NADPH + H+ (R03313, EC 1.2.1.41). Catalysed by glutamate-5-semialdehyde dehydrogenase: proA (AXE86_10070).
3. L-Glutamate 5-semialdehyde <=> (S)-1-Pyrroline-5-carboxylate. L-Glutamate 5-semialdehyde <=> (S)-1-Pyrroline-5-carboxylate + H2O (R03314). Non-enzymatic.
4. (S)-1-Pyrroline-5-carboxylate <=> L-Proline. L-Proline + NADP+ <=> (S)-1-Pyrroline-5-carboxylate + NADPH + H+ (R01251, EC 1.5.1.2). Catalysed by pyrroline-5-carboxylate reductase: AXE86_02275.

Dissimilatory nitrate reduction, nitrate => ammonia (module M00530, complete in this genome)
1. Nitrate <=> Nitrite. Nitrite + Acceptor + H2O <=> Nitrate + Reduced acceptor (R00798, EC 1.7.99.-). Catalysed by nitrate reductase / nitrite oxidoreductase, alpha subunit: narZ (AXE86_04570); nitrate reductase / nitrite oxidoreductase, beta subunit: narH (AXE86_04565); nitrate reductase gamma subunit: AXE86_04555. Alternatively: Nitrate + Hydroquinone <=> Nitrite + Quinone + H2O (R09497, EC 1.7.5.1). Catalysed by nitrate reductase / nitrite oxidoreductase, alpha subunit: narZ; nitrate reductase / nitrite oxidoreductase, beta subunit: narH; nitrate reductase gamma subunit: AXE86_04555.
2. Nitrite <=> Ammonia. Ammonia + 2 H2O + 6 Ferricytochrome c <=> Nitrite + 6 Ferrocytochrome c + 6 H+ (R05712, EC 1.7.2.2). Catalysed by nitrite reductase (cytochrome c-552): AXE86_01130; cytochrome c nitrite reductase small subunit: AXE86_01135.

Phosphatidylethanolamine (PE) biosynthesis, PA => PS => PE (module M00093, complete in this genome)
1. Phosphatidate <=> CDP-diacylglycerol. CTP + Phosphatidate <=> Diphosphate + CDP-diacylglycerol (R01799, EC 2.7.7.41). Catalysed by phosphatidate cytidylyltransferase: AXE86_11540.
2. CDP-diacylglycerol <=> Phosphatidylserine. CDP-diacylglycerol + L-Serine <=> CMP + Phosphatidylserine (R01800, EC 2.7.8.8). Catalysed by CDP-diacylglycerol---serine O-phosphatidyltransferase: AXE86_01535.
3. Phosphatidylserine <=> Phosphatidylethanolamine. Phosphatidylserine <=> Phosphatidylethanolamine + CO2 (R02055, EC 4.1.1.65). Catalysed by phosphatidylserine decarboxylase: AXE86_01540.

Heme biosynthesis, archaea, siroheme => heme (module M00847, complete in this genome)
1. Siroheme <=> 12,18-Didecarboxysiroheme. Siroheme <=> 12,18-Didecarboxysiroheme + 2 CO2 (R12000, EC 4.1.1.111). Catalysed by siroheme decarboxylase: AXE86_01325, AXE86_01330.
2. 12,18-Didecarboxysiroheme <=> Fe-coproporphyrin III (R12001). Catalysed by Fe-coproporphyrin III synthase: AXE86_04370.
3. Fe-coproporphyrin III <=> Heme. Fe-coproporphyrin III + 2 S-Adenosyl-L-methionine <=> Heme + 2 CO2 + 2 5'-Deoxyadenosine + 2 L-Methionine (R12002, EC 1.3.98.6). Catalysed by AdoMet-dependent heme synthase: AXE86_04365.

Cysteine biosynthesis, serine => cysteine (module M00021, complete in this genome)
1. L-Serine <=> O-Acetyl-L-serine. L-Serine + Acetyl-CoA <=> O-Acetyl-L-serine + CoA (R00586, EC 2.3.1.30). Catalysed by serine O-acetyltransferase: AXE86_10525.
2. O-Acetyl-L-serine + Hydrogen sulfide <=> L-Cysteine. O-Acetyl-L-serine + Hydrogen sulfide <=> L-Cysteine + Acetate (R00897, EC 2.5.1.47). Catalysed by cysteine synthase: AXE86_03725.

De novo purine biosynthesis, PRPP + glutamine => IMP (module M00048, partly present)
1. 5-Phospho-alpha-D-ribose 1-diphosphate + L-Glutamine <=> 5-Phosphoribosylamine. 5-Phosphoribosylamine + Diphosphate + L-Glutamate <=> L-Glutamine + 5-Phospho-alpha-D-ribose 1-diphosphate + H2O (R01072, EC 2.4.2.14). Catalysed by amidophosphoribosyltransferase: AXE86_10115.
2. 5-Phosphoribosylamine <=> 5'-Phosphoribosylglycinamide. ATP + 5-Phosphoribosylamine + Glycine <=> ADP + Orthophosphate + 5'-Phosphoribosylglycinamide (R04144, EC 6.3.4.13). Catalysed by phosphoribosylamine---glycine ligase: AXE86_10135.
3. 5'-Phosphoribosylglycinamide <=> 5'-Phosphoribosyl-N-formylglycinamide. 10-Formyltetrahydrofolate + 5'-Phosphoribosylglycinamide <=> Tetrahydrofolate + 5'-Phosphoribosyl-N-formylglycinamide (R04325, EC 2.1.2.2). Catalysed by phosphoribosylglycinamide formyltransferase 1: AXE86_10125.
4. 5'-Phosphoribosyl-N-formylglycinamide <=> 2-(Formamido)-N1-(5'-phosphoribosyl)acetamidine. ATP + 5'-Phosphoribosyl-N-formylglycinamide + L-Glutamine + H2O <=> ADP + Orthophosphate + 2-(Formamido)-N1-(5'-phosphoribosyl)acetamidine + L-Glutamate (R04463, EC 6.3.5.3). Catalysed by phosphoribosylformylglycinamidine synthase: AXE86_02850.
5. 2-(Formamido)-N1-(5'-phosphoribosyl)acetamidine <=> Aminoimidazole ribotide. ATP + 2-(Formamido)-N1-(5'-phosphoribosyl)acetamidine <=> ADP + Orthophosphate + Aminoimidazole ribotide (R04208, EC 6.3.3.1). Catalysed by phosphoribosylformylglycinamidine cyclo-ligase: AXE86_10120.
6. Aminoimidazole ribotide <=> 5-Carboxyamino-1-(5-phospho-D-ribosyl)imidazole. Reaction R07404. No gene is listed for this step.
7. 5-Carboxyamino-1-(5-phospho-D-ribosyl)imidazole <=> 1-(5-Phospho-D-ribosyl)-5-amino-4-imidazolecarboxylate (R07405, EC 5.4.99.18). Catalysed by 5-(carboxyamino)imidazole ribonucleotide mutase: AXE86_10105.
8. 1-(5-Phospho-D-ribosyl)-5-amino-4-imidazolecarboxylate <=> 1-(5'-Phosphoribosyl)-5-amino-4-(N-succinocarboxamide)-imidazole. ATP + 1-(5-Phospho-D-ribosyl)-5-amino-4-imidazolecarboxylate + L-Aspartate <=> ADP + Orthophosphate + 1-(5'-Phosphoribosyl)-5-amino-4-(N-succinocarboxamide)-imidazole (R04591, EC 6.3.2.6). Catalysed by phosphoribosylaminoimidazole-succinocarboxamide synthase: AXE86_10110.
9. 1-(5'-Phosphoribosyl)-5-amino-4-(N-succinocarboxamide)-imidazole <=> 1-(5'-Phosphoribosyl)-5-amino-4-imidazolecarboxamide. 1-(5'-Phosphoribosyl)-5-amino-4-(N-succinocarboxamide)-imidazole <=> Fumarate + 1-(5'-Phosphoribosyl)-5-amino-4-imidazolecarboxamide (R04559, EC 4.3.2.2). Catalysed by adenylosuccinate lyase: AXE86_06975.
10. 1-(5'-Phosphoribosyl)-5-amino-4-imidazolecarboxamide <=> 1-(5'-Phosphoribosyl)-5-formamido-4-imidazolecarboxamide. 10-Formyltetrahydrofolate + 1-(5'-Phosphoribosyl)-5-amino-4-imidazolecarboxamide <=> Tetrahydrofolate + 1-(5'-Phosphoribosyl)-5-formamido-4-imidazolecarboxamide (R04560, EC 2.1.2.3). Catalysed by phosphoribosylaminoimidazolecarboxamide formyltransferase / IMP cyclohydrolase: AXE86_06265.
11. 1-(5'-Phosphoribosyl)-5-formamido-4-imidazolecarboxamide <=> IMP. IMP + H2O <=> 1-(5'-Phosphoribosyl)-5-formamido-4-imidazolecarboxamide (R01127, EC 3.5.4.10). Catalysed by phosphoribosylaminoimidazolecarboxamide formyltransferase / IMP cyclohydrolase: AXE86_06265.

Reductive pentose phosphate cycle (Calvin cycle) (module M00165, partly present)
1. CO2 + D-Ribulose 1,5-bisphosphate <=> 3-Phospho-D-glycerate. Reaction R00024. No gene is listed for this step.
2. 3-Phospho-D-glycerate <=> 3-Phospho-D-glyceroyl phosphate. Reaction R01512 (pgk), as in step 7 of module M00001.
3. 3-Phospho-D-glyceroyl phosphate <=> D-Glyceraldehyde 3-phosphate. Reaction R01061 (AXE86_08985), as in step 6 of module M00001.
4. D-Glyceraldehyde 3-phosphate <=> Glycerone phosphate. Reaction R01015 (tpiA), as in step 5 of module M00001.
5. D-Glyceraldehyde 3-phosphate + Glycerone phosphate <=> D-Fructose 1,6-bisphosphate. Reaction R01068 (AXE86_06640, AXE86_06775, AXE86_11430), as in step 4 of module M00001.
6. D-Fructose 1,6-bisphosphate <=> D-Fructose 6-phosphate. Reaction R00762 (AXE86_02365), as in step 8 of module M00003.
7. D-Fructose 6-phosphate + D-Glyceraldehyde 3-phosphate <=> D-Erythrose 4-phosphate + D-Xylulose 5-phosphate (R01067, EC 2.2.1.1). Catalysed by transketolase: AXE86_08915, AXE86_11445, AXE86_11450.
8. D-Erythrose 4-phosphate + Glycerone phosphate <=> Sedoheptulose 1,7-bisphosphate. Sedoheptulose 1,7-bisphosphate <=> Glycerone phosphate + D-Erythrose 4-phosphate (R01829, EC 4.1.2.13). Catalysed by fructose-bisphosphate aldolase, class I: AXE86_06640, AXE86_06775; fructose-bisphosphate aldolase, class II: AXE86_11430.
9. From the product of step 7: D-Erythrose 4-phosphate + D-Fructose 6-phosphate <=> Sedoheptulose 7-phosphate + D-Glyceraldehyde 3-phosphate. Reaction R08575. No gene is listed for this step.
10. From the product of step 8: Sedoheptulose 1,7-bisphosphate <=> Sedoheptulose 7-phosphate. Reaction R01845. No gene is listed for this step.
11. Sedoheptulose 7-phosphate + D-Glyceraldehyde 3-phosphate <=> D-Ribose 5-phosphate + D-Xylulose 5-phosphate (R01641, EC 2.2.1.1). Catalysed by transketolase: AXE86_08915, AXE86_11445, AXE86_11450.
12. D-Ribose 5-phosphate <=> D-Ribulose 5-phosphate (R01056, EC 5.3.1.6). Catalysed by ribose 5-phosphate isomerase B: AXE86_02115, AXE86_02695.
13. From the product of step 11: D-Xylulose 5-phosphate <=> D-Ribulose 5-phosphate. D-Ribulose 5-phosphate <=> D-Xylulose 5-phosphate (R01529, EC 5.1.3.1). Catalysed by ribulose-phosphate 3-epimerase: AXE86_01450, AXE86_02690.
14. D-Ribulose 5-phosphate <=> D-Ribulose 1,5-bisphosphate. Reaction R01523. No gene is listed for this step.

Tetrahydrofolate biosynthesis, GTP => THF (module M00126, partly present)
1. GTP <=> Formamidopyrimidine nucleoside triphosphate. Reaction R00428 (AXE86_02000, AXE86_01440), as in step 1 of module M00988.
2. Formamidopyrimidine nucleoside triphosphate <=> 2,5-Diaminopyrimidine nucleoside triphosphate. Reaction R05046 (AXE86_02000, AXE86_01440), as in step 2 of module M00988.
3. 2,5-Diaminopyrimidine nucleoside triphosphate <=> 2,5-Diamino-6-(5'-triphosphoryl-3',4'-trihydroxy-2'-oxopentyl)-amino-4-oxopyrimidine. Reaction R05048 (AXE86_02000, AXE86_01440), as in step 3 of module M00988.
4. 2,5-Diamino-6-(5'-triphosphoryl-3',4'-trihydroxy-2'-oxopentyl)-amino-4-oxopyrimidine <=> 7,8-Dihydroneopterin 3'-triphosphate. Reaction R04639 (AXE86_02000, AXE86_01440), as in step 4 of module M00988.
5. 7,8-Dihydroneopterin 3'-triphosphate <=> Dihydroneopterin phosphate. Reaction R04638. No gene is listed for this step.
6. Dihydroneopterin phosphate <=> 7,8-Dihydroneopterin. Reaction R04621. No gene is listed for this step.
7. 7,8-Dihydroneopterin <=> 6-(Hydroxymethyl)-7,8-dihydropterin. 7,8-Dihydroneopterin <=> Glycolaldehyde + 6-(Hydroxymethyl)-7,8-dihydropterin (R03504, EC 4.1.2.25). Catalysed by 7,8-dihydroneopterin aldolase/epimerase/oxygenase: AXE86_01990.
8. 6-(Hydroxymethyl)-7,8-dihydropterin <=> 6-Hydroxymethyl-7,8-dihydropterin diphosphate. ATP + 6-(Hydroxymethyl)-7,8-dihydropterin <=> AMP + 6-Hydroxymethyl-7,8-dihydropterin diphosphate (R03503, EC 2.7.6.3). Catalysed by 2-amino-4-hydroxy-6-hydroxymethyldihydropteridine diphosphokinase: AXE86_01985.
9. From the product of step 7: 6-(Hydroxymethyl)-7,8-dihydropterin <=> Dihydropteroate. 6-(Hydroxymethyl)-7,8-dihydropterin + 4-Aminobenzoate <=> Dihydropteroate + H2O (R03066, EC 2.5.1.15). Catalysed by dihydropteroate synthase: AXE86_01995.
10. From the product of step 8: 6-Hydroxymethyl-7,8-dihydropterin diphosphate <=> Dihydropteroate. 6-Hydroxymethyl-7,8-dihydropterin diphosphate + 4-Aminobenzoate <=> Diphosphate + Dihydropteroate (R03067, EC 2.5.1.15). Catalysed by dihydropteroate synthase: AXE86_01995.
11. Dihydropteroate <=> Dihydrofolate. ATP + Dihydropteroate + L-Glutamate <=> ADP + Orthophosphate + Dihydrofolate (R02237, EC 6.3.2.12, 6.3.2.17). Catalysed by dihydrofolate synthase / folylpolyglutamate synthase: AXE86_07750.
12. Dihydrofolate <=> Tetrahydrofolate. Reaction R00936 or R00939. No gene is listed for this step.

Lysine biosynthesis, succinyl-DAP pathway, aspartate => lysine (module M00016, partly present)
1. L-Aspartate <=> 4-Phospho-L-aspartate. Reaction R00480 (AXE86_10630), as in step 1 of module M00017.
2. 4-Phospho-L-aspartate <=> L-Aspartate 4-semialdehyde. Reaction R02291 (AXE86_02795), as in step 2 of module M00017.
3. L-Aspartate 4-semialdehyde <=> (2S,4S)-4-Hydroxy-2,3,4,5-tetrahydrodipicolinate. Reaction R10147 (AXE86_02010), as in step 3 of module M00527.
4. (2S,4S)-4-Hydroxy-2,3,4,5-tetrahydrodipicolinate <=> 2,3,4,5-Tetrahydrodipicolinate. Reaction R04198 (AXE86_02800), as in step 4 of module M00527. Alternatively: Reaction R04199 (AXE86_02800), as in step 4 of module M00527.
5. 2,3,4,5-Tetrahydrodipicolinate <=> N-Succinyl-2-L-amino-6-oxoheptanedioate. Reaction R04365. No gene is listed for this step.
6. N-Succinyl-2-L-amino-6-oxoheptanedioate <=> N-Succinyl-LL-2,6-diaminoheptanedioate. N-Succinyl-LL-2,6-diaminoheptanedioate + 2-Oxoglutarate <=> N-Succinyl-2-L-amino-6-oxoheptanedioate + L-Glutamate (R04475, EC 2.6.1.17). Catalysed by acetylornithine/N-succinyldiaminopimelate aminotransferase: AXE86_11480.
7. N-Succinyl-LL-2,6-diaminoheptanedioate <=> LL-2,6-Diaminoheptanedioate. N-Succinyl-LL-2,6-diaminoheptanedioate + H2O <=> Succinate + LL-2,6-Diaminoheptanedioate (R02734, EC 3.5.1.18). Catalysed by succinyl-diaminopimelate desuccinylase: AXE86_06760.
8. LL-2,6-Diaminoheptanedioate <=> meso-2,6-Diaminoheptanedioate. Reaction R02735 (AXE86_03170), as in step 6 of module M00527.
9. meso-2,6-Diaminoheptanedioate <=> L-Lysine. Reaction R00451 (AXE86_07410), as in step 7 of module M00527.

Riboflavin biosynthesis, plants and bacteria, GTP => riboflavin/FMN/FAD (module M00125, partly present)
1. GTP <=> 2,5-Diamino-6-(5-phospho-D-ribosylamino)pyrimidin-4(3H)-one. GTP + 4 H2O <=> Formate + 2,5-Diamino-6-(5-phospho-D-ribosylamino)pyrimidin-4(3H)-one + 2 Orthophosphate (R00425, EC 3.5.4.25). Catalysed by 3,4-dihydroxy 2-butanone 4-phosphate synthase / GTP cyclohydrolase II: AXE86_03095.
2. 2,5-Diamino-6-(5-phospho-D-ribosylamino)pyrimidin-4(3H)-one <=> 5-Amino-6-(5'-phosphoribosylamino)uracil. 2,5-Diamino-6-(5-phospho-D-ribosylamino)pyrimidin-4(3H)-one + H2O <=> 5-Amino-6-(5'-phosphoribosylamino)uracil + Ammonia (R03459, EC 3.5.4.26). Catalysed by diaminohydroxyphosphoribosylaminopyrimidine deaminase / 5-amino-6-(5-phosphoribosylamino)uracil reductase: AXE86_03105.
3. 5-Amino-6-(5'-phosphoribosylamino)uracil <=> 5-Amino-6-(5'-phospho-D-ribitylamino)uracil. 5-Amino-6-(5'-phospho-D-ribitylamino)uracil + NADP+ <=> 5-Amino-6-(5'-phosphoribosylamino)uracil + NADPH + H+ (R03458, EC 1.1.1.193). Catalysed by diaminohydroxyphosphoribosylaminopyrimidine deaminase / 5-amino-6-(5-phosphoribosylamino)uracil reductase: AXE86_03105.
4. 5-Amino-6-(5'-phospho-D-ribitylamino)uracil <=> 5-Amino-6-(1-D-ribitylamino)uracil. Reaction R07280. No gene is listed for this step.
5. New starting compound: D-Ribulose 5-phosphate <=> L-3,4-Dihydroxybutan-2-one 4-phosphate. D-Ribulose 5-phosphate <=> L-3,4-Dihydroxybutan-2-one 4-phosphate + Formate (R07281, EC 4.1.99.12). Catalysed by 3,4-dihydroxy 2-butanone 4-phosphate synthase / GTP cyclohydrolase II: AXE86_03095.
6. 5-Amino-6-(1-D-ribitylamino)uracil + L-3,4-Dihydroxybutan-2-one 4-phosphate <=> 6,7-Dimethyl-8-(D-ribityl)lumazine. 5-Amino-6-(1-D-ribitylamino)uracil + L-3,4-Dihydroxybutan-2-one 4-phosphate <=> 6,7-Dimethyl-8-(D-ribityl)lumazine + 2 H2O + Orthophosphate (R04457, EC 2.5.1.78). Catalysed by 6,7-dimethyl-8-ribityllumazine synthase: ribH (AXE86_03085).
7. 6,7-Dimethyl-8-(D-ribityl)lumazine <=> Riboflavin. 2 6,7-Dimethyl-8-(D-ribityl)lumazine <=> Riboflavin + 5-Amino-6-(1-D-ribitylamino)uracil (R00066, EC 2.5.1.9). Catalysed by riboflavin synthase: AXE86_03100.
8. Riboflavin <=> FMN. ATP + Riboflavin <=> ADP + FMN (R00549, EC 2.7.1.26). Catalysed by riboflavin kinase / FMN adenylyltransferase: AXE86_11315.
9. FMN <=> FAD. ATP + FMN <=> Diphosphate + FAD (R00161, EC 2.7.7.2). Catalysed by riboflavin kinase / FMN adenylyltransferase: AXE86_11315.

KDO2-lipid A biosynthesis, Raetz pathway, LpxL-LpxM type (module M00060, partly present)
1. UDP-N-acetyl-alpha-D-glucosamine <=> UDP-3-O-(3-hydroxytetradecanoyl)-N-acetylglucosamine. (3R)-3-Hydroxytetradecanoyl-[acyl-carrier protein] + UDP-N-acetyl-alpha-D-glucosamine <=> Acyl-carrier protein + UDP-3-O-(3-hydroxytetradecanoyl)-N-acetylglucosamine (R04567, EC 2.3.1.129). Catalysed by UDP-N-acetylglucosamine acyltransferase: AXE86_03330.
2. UDP-3-O-(3-hydroxytetradecanoyl)-N-acetylglucosamine <=> UDP-3-O-(3-hydroxytetradecanoyl)-D-glucosamine. UDP-3-O-(3-hydroxytetradecanoyl)-N-acetylglucosamine + H2O <=> UDP-3-O-(3-hydroxytetradecanoyl)-D-glucosamine + Acetate (R04587, EC 3.5.1.108). Catalysed by UDP-3-O-[3-hydroxymyristoyl] N-acetylglucosamine deacetylase: AXE86_03340.
3. UDP-3-O-(3-hydroxytetradecanoyl)-D-glucosamine <=> UDP-2,3-bis(3-hydroxytetradecanoyl)glucosamine. UDP-3-O-(3-hydroxytetradecanoyl)-D-glucosamine + (3R)-3-Hydroxytetradecanoyl-[acyl-carrier protein] <=> UDP-2,3-bis(3-hydroxytetradecanoyl)glucosamine + Acyl-carrier protein (R04550, EC 2.3.1.191). Catalysed by UDP-3-O-[3-hydroxymyristoyl] glucosamine N-acyltransferase: AXE86_08090.
4. UDP-2,3-bis(3-hydroxytetradecanoyl)glucosamine <=> Lipid X. UDP-2,3-bis(3-hydroxytetradecanoyl)glucosamine + H2O <=> UMP + Lipid X (R04549, EC 3.6.1.54). Catalysed by UDP-2,3-diacylglucosamine hydrolase: AXE86_03325.
5. UDP-2,3-bis(3-hydroxytetradecanoyl)glucosamine + Lipid X <=> Lipid A disaccharide. UDP-2,3-bis(3-hydroxytetradecanoyl)glucosamine + Lipid X <=> UDP + Lipid A disaccharide (R04606, EC 2.4.1.182). Catalysed by lipid-A-disaccharide synthase: AXE86_03320.
6. Lipid A disaccharide <=> 2,3,2'3'-Tetrakis(3-hydroxytetradecanoyl)-D-glucosaminyl-1,6-beta-D-glucosamine 1,4'-bisphosphate. Reaction R04657. No gene is listed for this step.
7. 2,3,2'3'-Tetrakis(3-hydroxytetradecanoyl)-D-glucosaminyl-1,6-beta-D-glucosamine 1,4'-bisphosphate <=> 3-Deoxy-D-manno-octulosonyl-lipid IV(A). 2,3,2'3'-Tetrakis(3-hydroxytetradecanoyl)-D-glucosaminyl-1,6-beta-D-glucosamine 1,4'-bisphosphate + CMP-3-deoxy-D-manno-octulosonate <=> 3-Deoxy-D-manno-octulosonyl-lipid IV(A) + CMP (R04658, EC 2.4.99.12). Catalysed by 3-deoxy-D-manno-octulosonic-acid transferase: AXE86_03310.
8. 3-Deoxy-D-manno-octulosonyl-lipid IV(A) <=> KDO2-lipid IVA. 3-Deoxy-D-manno-octulosonyl-lipid IV(A) + CMP-3-deoxy-D-manno-octulosonate <=> KDO2-lipid IVA + CMP (R05074, EC 2.4.99.13). Catalysed by 3-deoxy-D-manno-octulosonic-acid transferase: AXE86_03310.
9. KDO2-lipid IVA <=> Lauroyl-KDO2-lipid IV(A). Dodecanoyl-[acyl-carrier protein] + KDO2-lipid IVA <=> Lauroyl-KDO2-lipid IV(A) + Acyl-carrier protein (R05146, EC 2.3.1.241). Catalysed by Kdo2-lipid IVA lauroyltransferase/acyltransferase: AXE86_03285, AXE86_08095.
10. Lauroyl-KDO2-lipid IV(A) <=> KDO2-lipid A. Reaction R05075. No gene is listed for this step.

Pentose phosphate pathway (Pentose phosphate cycle) (module M00004, partly present)
1. beta-D-Glucose 6-phosphate <=> D-Glucono-1,5-lactone 6-phosphate. Reaction R02736 or R10907. No gene is listed for this step.
2. D-Glucono-1,5-lactone 6-phosphate <=> 6-Phospho-D-gluconate. Reaction R02035. No gene is listed for this step.
3. 6-Phospho-D-gluconate <=> D-Ribulose 5-phosphate. 6-Phospho-D-gluconate + NADP+ <=> D-Ribulose 5-phosphate + CO2 + NADPH + H+ (R01528, EC 1.1.1.44). Catalysed by 6-phosphogluconate dehydrogenase: AXE86_02340, AXE86_07055. Alternatively: 6-Phospho-D-gluconate + NAD+ <=> D-Ribulose 5-phosphate + CO2 + NADH + H+ (R10221, EC 1.1.1.343). Catalysed by 6-phosphogluconate dehydrogenase: AXE86_02340, AXE86_07055.
4. D-Ribulose 5-phosphate <=> D-Xylulose 5-phosphate. Reaction R01529 (AXE86_01450, AXE86_02690), as in step 13 of module M00165.
5. From the product of step 3: D-Ribulose 5-phosphate <=> D-Ribose 5-phosphate. Reaction R01056 (AXE86_02115, AXE86_02695), as in step 12 of module M00165.
6. D-Ribose 5-phosphate + D-Xylulose 5-phosphate <=> Sedoheptulose 7-phosphate + D-Glyceraldehyde 3-phosphate. Reaction R01641 (AXE86_08915, AXE86_11445, AXE86_11450), as in step 11 of module M00165.
7. Sedoheptulose 7-phosphate + D-Glyceraldehyde 3-phosphate <=> D-Erythrose 4-phosphate + D-Fructose 6-phosphate. Reaction R08575. No gene is listed for this step.
8. D-Erythrose 4-phosphate + D-Xylulose 5-phosphate <=> D-Fructose 6-phosphate + D-Glyceraldehyde 3-phosphate. Reaction R01067 (AXE86_08915, AXE86_11445, AXE86_11450), as in step 7 of module M00165.
9. D-Fructose 6-phosphate <=> alpha-D-Glucose 6-phosphate. Reaction R13199 (AXE86_09180), as in step 2 of module M00001.
10. alpha-D-Glucose 6-phosphate <=> beta-D-Glucose 6-phosphate (R02739, EC 5.3.1.9). Catalysed by glucose-6-phosphate isomerase: AXE86_09180.
